One subsystem of AGORA2 Sarcina nov ERR2221248, a genome-scale metabolic model of Sarcina nov ERR2221248, version 2.01: 13 reactions.

1. Chorismate pyruvate lyase, EC 4.1.3.40
   chorismate → 4-hydroxybenzoate + Pyruvate  (cytosol)

2. Hydroxybenzoate octaprenyltransferase, EC 2.5.1.39
   4-hydroxybenzoate + all-trans-Octaprenyl diphosphate → 3-Octaprenyl-4-hydroxybenzoate + Diphosphate  (cytosol)

3. Octaprenyl-hydroxybenzoate decarboxylase, EC 4.1.1.-
   3-Octaprenyl-4-hydroxybenzoate + H+ → 2-Octaprenylphenol + CO2  (cytosol)

4. 2-Octaprenylphenol hydroxylase (anaerobic)
   2-Octaprenylphenol + 2 ATP + 3 H2O + NAD+ → 2-Octaprenyl-6-hydroxyphenol + 2 ADP + 3 H+ + NADH + 2 phosphate  (cytosol)

5. 2-octaprenyl-6-hydroxyphenol methylase, EC 2.1.1.222, 2.1.1.64
   2-Octaprenyl-6-hydroxyphenol + S-Adenosyl-L-methionine → 2-Octaprenyl-6-methoxyphenol + S-Adenosyl-L-homocysteine + H+  (cytosol)

6. 2-octaprenyl-6-methoxyphenol hydroxylase (anaerobic), EC 1.14.13.-
   2-Octaprenyl-6-methoxyphenol + 2 ATP + 3 H2O + NAD+ → 2-Octaprenyl-6-methoxy-1,4-benzoquinol + 2 ADP + 3 H+ + NADH + 2 phosphate  (cytosol)

7. 2-Octaprenyl-6-methoxy-benzoquinol methylase, EC 2.1.1.201
   2-Octaprenyl-6-methoxy-1,4-benzoquinol + S-Adenosyl-L-methionine → 2-Octaprenyl-3-methyl-6-methoxy- 1,4-benzoquinol + S-Adenosyl-L-homocysteine + H+  (cytosol)

8. 2-Octaprenyl-3-methyl-6-methoxy-1,4-benzoquinol hydroxylase (anaerobic), EC 1.14.13.-
   2-Octaprenyl-3-methyl-6-methoxy- 1,4-benzoquinol + 2 ATP + 3 H2O + NAD+ → 2-Octaprenyl-3-methyl-5-hydroxy-6-methoxy-1,4-benzoquinol + 2 ADP + 3 H+ + NADH + 2 phosphate  (cytosol)

9. 3-Dimethylubiquinonol 3-methyltransferase, EC 2.1.1.64
   2-Octaprenyl-3-methyl-5-hydroxy-6-methoxy-1,4-benzoquinol + S-Adenosyl-L-methionine → S-Adenosyl-L-homocysteine + H+ + Ubiquinol-8  (cytosol)

10. S-adenosylmethione:2-demthylmenaquinone methyltransferase (menaquinone 7), reversed, EC 2.1.1.163
   S-Adenosyl-L-homocysteine + H+ + Menaquinone 7 → 2-Demethylmenaquinone 7 + S-Adenosyl-L-methionine  (cytosol)

11. 1,4-dihydroxy-2-naphthoate polyprenyltransferase, EC 2.5.1.74
   2-Demethylmenaquinone 7 + CO2 + NADH + Diphosphate → 1,4-Dihydroxy-2-naphthoate + all-trans-Heptaprenyl diphosphate + NAD+  (cytosol)

12. 1,4-dihydroxy-2-naphthoate octaprenyltransferase, EC 2.5.1.74
   1,4-Dihydroxy-2-naphthoate + H+ + all-trans-Octaprenyl diphosphate → 2-Demethylmenaquinol 8 + CO2 + Diphosphate  (cytosol)

13. S-adenosylmethione:2-demthylmenaquinole methyltransferase (menaquinone 8), EC 2.1.1.163
   2-Demethylmenaquinol 8 + S-Adenosyl-L-methionine → S-Adenosyl-L-homocysteine + H+ + Menaquinol 8  (cytosol)

Subsystem: Ubiquinone and other terpenoid-quinone biosynthesis